A KEGG organism pathway
Organism: Streptomyces sp. 71268 (Prokaryotes > Bacteria > Actinomycetota > Streptomyces)
Genes are placed on KEGG's reference pathway by orthology. The organism may not use every step.
Only part of this genome's gene assignments is listed here.

Genes
* OYE22_11685: sialidase family protein [K01186; EC 3.2.1.18]
* OYE22_28500: exo-alpha-sialidase [K01186; EC 3.2.1.18]
* OYE22_29590: DUF4981 domain-containing protein [K01190; EC 3.2.1.23]
* OYE22_07165: glycosyl hydrolase-related protein [K01191; EC 3.2.1.24]

Name of this pathway: Other glycan degradation - Streptomyces sp. 71268
KEGG pathway strz00511
Class: Metabolism > Glycan biosynthesis and metabolism
